1841867.273 (emmamglass/ProbioticsAndWomensHealth): Nitrogen metabolism
Organism: Merdimmobilis hominis
5 reactions and 7 genes.
The model file names no subsystems; reactions are grouped by the subsystem or pathway that their identifiers have in BiGG, VMH, KEGG or MetaCyc, so a group may be only a fragment of its pathway.
The model names genes by KEGG entries, such as dho:Dia5BBH33_06940. These are probably homologs, not this organism's own genes.

- Ethylnitronate + FMNH2 + O2 + H+ ⇌ FMN + Nitrite + H2O + Acetaldehyde in the cytosol. ethylnitronate:oxygen 2-oxidoreductase (nitrite-forming) (EC 1.13.12.16), encoded by dho:Dia5BBH33_06940 or abut:Ami103574_14870.
- 3 NADH + 4 H+ + Nitrite → NH4OH + H2O + 3 NAD in the cytosol. ammonium-hydroxide:NADP+ oxidoreductase (EC 1.7.1.4), encoded by dal:Dalk_2354.
- Carbamate + ATP ⇌ ADP + Carbamoylphosphate in the cytosol. ATP:carbamate phosphotransferase (EC 2.7.2.2), encoded by rch:RUM_18730 or esr:ES1_01870 or haxi:HAALTHF_04080n.
- Hydroxylamine + NADH + 2 H+ → H2O + NAD + NH3 in the cytosol. Hydroxylamine Reductase (Nadh) (EC 1.7.1.10, 1.7.99.1), encoded by cpy:Cphy_2846.
- N2 + 16 H2O + 16 ATP + 8 Reducedferredoxin ⇌ 16 ADP + 16 Phosphate + 2 NH3 + 6 H+ + 8 Oxidizedferredoxin + H2 in the cytosol. reduced ferredoxin:dinitrogen oxidoreductase (ATP-hydrolysing) (EC 1.18.6.1), no gene assigned.

Genes: dho:Dia5BBH33_06940, abut:Ami103574_14870, rch:RUM_18730, esr:ES1_01870, haxi:HAALTHF_04080n, dal:Dalk_2354, cpy:Cphy_2846